Biosynthesis of ansamycins in Shigella flexneri serotype X (strain 2002017)
Subsystem of Path2Models BMID000000142334, a genome-scale metabolic model of Shigella flexneri serotype X (strain 2002017). It holds 1 reaction and 2 genes.
The model assigns no subsystems; reactions are grouped by the KEGG pathway of their KEGG reaction, so a group may be only a fragment of its pathway. Arrows are two-way because the pipeline did not curate directions.

1. sedoheptulose-7-phosphate:D-glyceraldehyde-3-phosphate glycolaldehydetransferase (MNXR60191_i), EC 2.2.1.-, 2.2.1.1
   sedoheptulose 7-phosphate(2-) + 1-deoxy-1-imino-D-erythrose 4-phosphate ⇌ 3-amino-3-deoxy-D-fructose 6-phosphate + D-ribose 5-phosphate  (intracellular)
   Genes: SFxv_2761 or SFxv_3204

Genes: SFxv_2761, SFxv_3204